reductive monocarboxylic acid cycle in an organism or community that the file does not name
Subsystem of E_rectale_ATCC33656 (cumbof/muODE), a genome-scale metabolic model of an organism or community that the file does not name. It holds 3 reactions and 1 gene.

1. propanoyl-CoA:formate C-propanoyltransferase, EC 2.3.1.-, 2.3.1.54
   CoA + 2-Oxobutyrate => Formate + Propionyl-CoA  (cytosol)
   Genes: NC_012781_1_409

2. Acetyl-CoA:formate C-acetyltransferase, EC 2.3.1.54
   Pyruvate + CoA => Acetyl-CoA + Formate  (cytosol)
   Genes: NC_012781_1_409

3. pyruvate ferredoxin oxidoreductase, EC 1.2.7.1
   H+ + CO2 + Acetyl-CoA + 2 Reducedferredoxin <=> Pyruvate + CoA + 2 Oxidizedferredoxin  (cytosol)